A KEGG organism pathway
Organism: Salmonella enterica subsp. enterica serovar Typhimurium T000240 (Prokaryotes > Bacteria > Enterobacteria > Salmonella) (part 1 of 2)
The steps and any description are KEGG's general ones. This genome's genes are matched to them by orthology.

Reaction sequence 1:
1. L-Glutamate => L-Glutamyl-tRNA(Glu). tRNA(Glu) + L-Glutamate + ATP <=> L-Glutamyl-tRNA(Glu) + Diphosphate + AMP (R05578, EC 6.1.1.17). Catalysed by glutamyl-tRNA synthetase: gltX (STMDT12_C24360).
2. L-Glutamyl-tRNA(Glu) => (S)-4-Amino-5-oxopentanoate. L-Glutamyl-tRNA(Glu) + NADPH + H+ <=> (S)-4-Amino-5-oxopentanoate + tRNA(Glu) + NADP+ (R04109, EC 1.2.1.70). Catalysed by glutamyl-tRNA reductase: hemA (STMDT12_C17970).
3. (S)-4-Amino-5-oxopentanoate => 5-Aminolevulinate. 5-Aminolevulinate <=> (S)-4-Amino-5-oxopentanoate (R02272, EC 5.4.3.8). Catalysed by glutamate-1-semialdehyde 2,1-aminomutase: STMDT12_C02030.
4. 5-Aminolevulinate => Porphobilinogen. 2 5-Aminolevulinate <=> Porphobilinogen + 2 H2O (R00036, EC 4.2.1.24). Catalysed by porphobilinogen synthase: STMDT12_C04340.
5. Porphobilinogen => Hydroxymethylbilane. 4 Porphobilinogen + H2O <=> Hydroxymethylbilane + 4 Ammonia (R00084, EC 2.5.1.61). Catalysed by hydroxymethylbilane synthase: hemC (STMDT12_C40880).
6. Hydroxymethylbilane => Uroporphyrinogen III. Hydroxymethylbilane <=> Uroporphyrinogen III + H2O (R03165, EC 4.2.1.75). Catalysed by uroporphyrinogen-III synthase: hemD (STMDT12_C40870).
7. Uroporphyrinogen III => Coproporphyrinogen III. Uroporphyrinogen III <=> Coproporphyrinogen III + 4 CO2 (R03197, EC 4.1.1.37). Catalysed by uroporphyrinogen decarboxylase: hemE (STMDT12_C43040).
8. Coproporphyrinogen III => Protoporphyrinogen IX. Coproporphyrinogen III + Oxygen <=> Protoporphyrinogen IX + 2 CO2 + 2 H2O (R03220, EC 1.3.3.3). Catalysed by coproporphyrinogen III oxidase: STMDT12_C24700. Alternatively: Coproporphyrinogen III + 2 S-Adenosyl-L-methionine <=> Protoporphyrinogen IX + 2 CO2 + 2 L-Methionine + 2 5'-Deoxyadenosine (R06895, EC 1.3.98.3). Catalysed by oxygen-independent coproporphyrinogen III oxidase: STMDT12_C41480, STMDT12_C41550.
9. Protoporphyrinogen IX => Protoporphyrin. Protoporphyrinogen IX + 3 Quinone <=> Protoporphyrin + 3 Hydroquinone (R09489, EC 1.3.5.3). Catalysed by menaquinone-dependent protoporphyrinogen oxidase: hemG (STMDT12_C41370).
10. Protoporphyrin => Heme. Protoporphyrin + Fe2+ <=> Heme + 2 H+ (R00310, EC 4.98.1.1). Catalysed by protoporphyrin/coproporphyrin ferrochelatase: hemH (STMDT12_C05520).

Reaction sequence 2:
1. Cob(II)yrinate a,c diamide => Adenosyl cobyrinate a,c diamide. 2 ATP + 2 Cob(II)yrinate a,c diamide + [Reduced NADPH---hemoprotein reductase] <=> 2 Triphosphate + 2 Adenosyl cobyrinate a,c diamide + [Oxidized NADPH---hemoprotein reductase] (R12184, EC 2.5.1.17). Catalysed by cob(I)alamin adenosyltransferase: STMDT12_C17420.
2. Adenosyl cobyrinate a,c diamide => Adenosyl cobyrinate hexaamide. Adenosyl cobyrinate a,c diamide + 4 L-Glutamine + 4 ATP + 4 H2O <=> Adenosyl cobyrinate hexaamide + 4 L-Glutamate + 4 Orthophosphate + 4 ADP (R05225, EC 6.3.5.10). Catalysed by adenosylcobyric acid synthase: STMDT12_C20410.
3. Adenosyl cobyrinate hexaamide => Adenosyl cobinamide. ATP + Adenosyl cobyrinate hexaamide + (R)-1-Aminopropan-2-ol <=> ADP + Orthophosphate + Adenosyl cobinamide (R07302, EC 6.3.1.10). Catalysed by adenosylcobinamide-phosphate synthase: cobD (STMDT12_C20560).
4. Adenosyl cobinamide => Adenosyl cobinamide phosphate. Adenosyl cobinamide + ATP <=> Adenosyl cobinamide phosphate + ADP (R05221, EC 2.7.1.156). Catalysed by adenosylcobinamide kinase / adenosylcobinamide-phosphate guanylyltransferase: cobU (STMDT12_C20400). Alternatively: Adenosyl cobinamide + GTP <=> Adenosyl cobinamide phosphate + GDP (R06558, EC 2.7.1.156). Catalysed by adenosylcobinamide kinase / adenosylcobinamide-phosphate guanylyltransferase: cobU.
- Alternative to steps 3-4: Adenosyl cobyrinate hexaamide => Adenosyl cobinamide phosphate. Adenosyl cobyrinate hexaamide + D-1-Aminopropan-2-ol O-phosphate + ATP <=> Adenosyl cobinamide phosphate + ADP + Orthophosphate (R06529, EC 6.3.1.10). Catalysed by adenosylcobinamide-phosphate synthase: cobD.
5. Adenosyl cobinamide phosphate => Adenosine-GDP-cobinamide. Adenosyl cobinamide phosphate + GTP <=> Adenosine-GDP-cobinamide + Diphosphate (R05222, EC 2.7.7.62). Catalysed by adenosylcobinamide kinase / adenosylcobinamide-phosphate guanylyltransferase: cobU.
6. New starting compound: Dimethylbenzimidazole => N1-(5-Phospho-alpha-D-ribosyl)-5,6-dimethylbenzimidazole. Nicotinate D-ribonucleotide + Dimethylbenzimidazole <=> Nicotinate + N1-(5-Phospho-alpha-D-ribosyl)-5,6-dimethylbenzimidazole + H+ (R04148, EC 2.4.2.21). Catalysed by nicotinate-nucleotide--dimethylbenzimidazole phosphoribosyltransferase: cobT (STMDT12_C20380).
7. N1-(5-Phospho-alpha-D-ribosyl)-5,6-dimethylbenzimidazole => alpha-Ribazole. N1-(5-Phospho-alpha-D-ribosyl)-5,6-dimethylbenzimidazole + H2O <=> alpha-Ribazole + Orthophosphate (R04594, EC 3.1.3.73). Catalysed by alpha-ribazole phosphatase: STMDT12_C07060.
8. Adenosine-GDP-cobinamide + alpha-Ribazole => Cobamide coenzyme. Cobamide coenzyme + GMP <=> Adenosine-GDP-cobinamide + alpha-Ribazole (R05223, EC 2.7.8.26). Catalysed by adenosylcobinamide-GDP ribazoletransferase: cobS (STMDT12_C20390).

Reaction sequence 3:
1. Malonyl-[acyl-carrier protein] => Malonyl-[acp] methyl ester. S-Adenosyl-L-methionine + Malonyl-[acyl-carrier protein] <=> S-Adenosyl-L-homocysteine + Malonyl-[acp] methyl ester (R09543, EC 2.1.1.197). Catalysed by malonyl-CoA O-methyltransferase: STMDT12_C08500.
2. Malonyl-[acp] methyl ester => 3-Ketoglutaryl-[acp] methyl ester. Malonyl-[acp] methyl ester + Malonyl-[acyl-carrier protein] <=> 3-Ketoglutaryl-[acp] methyl ester + CO2 + Acyl-carrier protein (R10115, EC 2.3.1.179, 2.3.1.41). Catalysed by 3-oxoacyl-[acyl-carrier-protein] synthase I: fabB (STMDT12_C24000); 3-oxoacyl-[acyl-carrier-protein] synthase II: fabF (STMDT12_C12160).
3. 3-Ketoglutaryl-[acp] methyl ester => 3-Hydroxyglutaryl-[acp] methyl ester. 3-Ketoglutaryl-[acp] methyl ester + NADPH + H+ <=> 3-Hydroxyglutaryl-[acp] methyl ester + NADP+ (R10116, EC 1.1.1.100). Catalysed by 3-oxoacyl-[acyl-carrier protein] reductase: fabG (STMDT12_C12140).
4. 3-Hydroxyglutaryl-[acp] methyl ester => Enoylglutaryl-[acp] methyl ester. 3-Hydroxyglutaryl-[acp] methyl ester <=> Enoylglutaryl-[acp] methyl ester + H2O (R10117, EC 4.2.1.59). Catalysed by 3-hydroxyacyl-[acyl-carrier-protein] dehydratase: fabZ (STMDT12_C02280).
5. Enoylglutaryl-[acp] methyl ester => Glutaryl-[acp] methyl ester. Enoylglutaryl-[acp] methyl ester + NADPH + H+ <=> Glutaryl-[acp] methyl ester + NADP+ (R10118, EC 1.3.1.10). Catalysed by enoyl-[acyl-carrier protein] reductase I: fabI (STMDT12_C17210).
6. Glutaryl-[acp] methyl ester => 3-Ketopimeloyl-[acp] methyl ester. Glutaryl-[acp] methyl ester + Malonyl-[acyl-carrier protein] <=> 3-Ketopimeloyl-[acp] methyl ester + CO2 + Acyl-carrier protein (R10119, EC 2.3.1.179, 2.3.1.41). Catalysed by 3-oxoacyl-[acyl-carrier-protein] synthase I: fabB; 3-oxoacyl-[acyl-carrier-protein] synthase II: fabF.
7. 3-Ketopimeloyl-[acp] methyl ester => 3-Hydroxypimeloyl-[acp] methyl ester. 3-Ketopimeloyl-[acp] methyl ester + NADPH + H+ <=> 3-Hydroxypimeloyl-[acp] methyl ester + NADP+ (R10120, EC 1.1.1.100). Catalysed by 3-oxoacyl-[acyl-carrier protein] reductase: fabG.
8. 3-Hydroxypimeloyl-[acp] methyl ester => Enoylpimeloyl-[acp] methyl ester. 3-Hydroxypimeloyl-[acp] methyl ester <=> Enoylpimeloyl-[acp] methyl ester + H2O (R10121, EC 4.2.1.59). Catalysed by 3-hydroxyacyl-[acyl-carrier-protein] dehydratase: fabZ.
9. Enoylpimeloyl-[acp] methyl ester => Pimeloyl-[acyl-carrier protein] methyl ester. Enoylpimeloyl-[acp] methyl ester + NADPH + H+ <=> Pimeloyl-[acyl-carrier protein] methyl ester + NADP+ (R10122, EC 1.3.1.10). Catalysed by enoyl-[acyl-carrier protein] reductase I: fabI.
10. Pimeloyl-[acyl-carrier protein] methyl ester => Pimeloyl-[acyl-carrier protein]. Pimeloyl-[acyl-carrier protein] methyl ester + H2O <=> Pimeloyl-[acyl-carrier protein] + Methanol (R09725, EC 3.1.1.85). Catalysed by pimeloyl-[acyl-carrier protein] methyl ester esterase: STMDT12_C35640.

Reaction sequence 4:
1. GTP => 2,5-Diamino-6-(5-phospho-D-ribosylamino)pyrimidin-4(3H)-one. GTP + 4 H2O <=> Formate + 2,5-Diamino-6-(5-phospho-D-ribosylamino)pyrimidin-4(3H)-one + 2 Orthophosphate (R00425, EC 3.5.4.25). Catalysed by GTP cyclohydrolase II: ribA (STMDT12_C17330).
2. 2,5-Diamino-6-(5-phospho-D-ribosylamino)pyrimidin-4(3H)-one => 5-Amino-6-(5'-phosphoribosylamino)uracil. 2,5-Diamino-6-(5-phospho-D-ribosylamino)pyrimidin-4(3H)-one + H2O <=> 5-Amino-6-(5'-phosphoribosylamino)uracil + Ammonia (R03459, EC 3.5.4.26). Catalysed by diaminohydroxyphosphoribosylaminopyrimidine deaminase / 5-amino-6-(5-phosphoribosylamino)uracil reductase: ribD (STMDT12_C04800).
3. 5-Amino-6-(5'-phosphoribosylamino)uracil => 5-Amino-6-(5'-phospho-D-ribitylamino)uracil. 5-Amino-6-(5'-phospho-D-ribitylamino)uracil + NADP+ <=> 5-Amino-6-(5'-phosphoribosylamino)uracil + NADPH + H+ (R03458, EC 1.1.1.193). Catalysed by diaminohydroxyphosphoribosylaminopyrimidine deaminase / 5-amino-6-(5-phosphoribosylamino)uracil reductase: ribD.
4. 5-Amino-6-(5'-phospho-D-ribitylamino)uracil => 5-Amino-6-(1-D-ribitylamino)uracil. 5-Amino-6-(5'-phospho-D-ribitylamino)uracil + H2O <=> 5-Amino-6-(1-D-ribitylamino)uracil + Orthophosphate (R07280, EC 3.1.3.104). Catalysed by FMN hydrolase / 5-amino-6-(5-phospho-D-ribitylamino)uracil phosphatase: STMDT12_C09230; FMN hydrolase / 5-amino-6-(5-phospho-D-ribitylamino)uracil phosphatase: STMDT12_C40990.
5. New starting compound: D-Ribulose 5-phosphate => L-3,4-Dihydroxybutan-2-one 4-phosphate. D-Ribulose 5-phosphate <=> L-3,4-Dihydroxybutan-2-one 4-phosphate + Formate (R07281, EC 4.1.99.12). Catalysed by 3,4-dihydroxy 2-butanone 4-phosphate synthase: ribB (STMDT12_C32530).
6. 5-Amino-6-(1-D-ribitylamino)uracil + L-3,4-Dihydroxybutan-2-one 4-phosphate => 6,7-Dimethyl-8-(D-ribityl)lumazine. 5-Amino-6-(1-D-ribitylamino)uracil + L-3,4-Dihydroxybutan-2-one 4-phosphate <=> 6,7-Dimethyl-8-(D-ribityl)lumazine + 2 H2O + Orthophosphate (R04457, EC 2.5.1.78). Catalysed by 6,7-dimethyl-8-ribityllumazine synthase: ribH (STMDT12_C04810).
7. 6,7-Dimethyl-8-(D-ribityl)lumazine => Riboflavin. 2 6,7-Dimethyl-8-(D-ribityl)lumazine <=> Riboflavin + 5-Amino-6-(1-D-ribitylamino)uracil (R00066, EC 2.5.1.9). Catalysed by riboflavin synthase: STMDT12_C14400.
8. Riboflavin => FMN. ATP + Riboflavin <=> ADP + FMN (R00549, EC 2.7.1.26). Catalysed by riboflavin kinase / FMN adenylyltransferase: STMDT12_C00460.
9. FMN => FAD. ATP + FMN <=> Diphosphate + FAD (R00161, EC 2.7.7.2). Catalysed by riboflavin kinase / FMN adenylyltransferase: STMDT12_C00460.

Reaction sequence 5:
1. Chorismate <=> Isochorismate (R01717, EC 5.4.4.2). Catalysed by menaquinone-specific isochorismate synthase: STMDT12_C23310.
2. Isochorismate => 2-Succinyl-5-enolpyruvyl-6-hydroxy-3-cyclohexene-1-carboxylate. Isochorismate + 2-Oxoglutarate <=> 2-Succinyl-5-enolpyruvyl-6-hydroxy-3-cyclohexene-1-carboxylate + CO2 (R08165, EC 2.2.1.9). Catalysed by 2-succinyl-5-enolpyruvyl-6-hydroxy-3-cyclohexene-1-carboxylate synthase: STMDT12_C23300.
3. 2-Succinyl-5-enolpyruvyl-6-hydroxy-3-cyclohexene-1-carboxylate => (1R,6R)-6-Hydroxy-2-succinylcyclohexa-2,4-diene-1-carboxylate. 2-Succinyl-5-enolpyruvyl-6-hydroxy-3-cyclohexene-1-carboxylate <=> (1R,6R)-6-Hydroxy-2-succinylcyclohexa-2,4-diene-1-carboxylate + Pyruvate (R08166, EC 4.2.99.20). Catalysed by 2-succinyl-6-hydroxy-2,4-cyclohexadiene-1-carboxylate synthase: STMDT12_C23290.
4. (1R,6R)-6-Hydroxy-2-succinylcyclohexa-2,4-diene-1-carboxylate => 2-Succinylbenzoate. 2-Succinylbenzoate + H2O <=> (1R,6R)-6-Hydroxy-2-succinylcyclohexa-2,4-diene-1-carboxylate (R04031, EC 4.2.1.113). Catalysed by o-succinylbenzoate synthase: STMDT12_C23270.
5. 2-Succinylbenzoate => 2-Succinylbenzoyl-CoA. ATP + 2-Succinylbenzoate + CoA <=> AMP + Diphosphate + 2-Succinylbenzoyl-CoA (R04030, EC 6.2.1.26). Catalysed by o-succinylbenzoate---CoA ligase: STMDT12_C23260.
6. 2-Succinylbenzoyl-CoA => 1,4-Dihydroxy-2-naphthoyl-CoA. 2-Succinylbenzoyl-CoA <=> 1,4-Dihydroxy-2-naphthoyl-CoA + H2O (R07263, EC 4.1.3.36). Catalysed by naphthoate synthase: STMDT12_C23280.
7. 1,4-Dihydroxy-2-naphthoyl-CoA => 1,4-Dihydroxy-2-naphthoate. 1,4-Dihydroxy-2-naphthoyl-CoA + H2O <=> 1,4-Dihydroxy-2-naphthoate + CoA (R07262, EC 3.1.2.28). Catalysed by 1,4-dihydroxy-2-naphthoyl-CoA hydrolase: STMDT12_C13820.
8. 1,4-Dihydroxy-2-naphthoate + all-trans-Polyprenyl diphosphate => Demethylmenaquinol. all-trans-Polyprenyl diphosphate + 1,4-Dihydroxy-2-naphthoate <=> Demethylmenaquinol + Diphosphate + CO2 (R10757, EC 2.5.1.74). Catalysed by 1,4-dihydroxy-2-naphthoate polyprenyltransferase: STMDT12_C42370.
9. Demethylmenaquinol => Menaquinol. Demethylmenaquinol + S-Adenosyl-L-methionine <=> Menaquinol + S-Adenosyl-L-homocysteine (R09736, EC 2.1.1.163). Catalysed by demethylmenaquinone methyltransferase / 2-methoxy-6-polyprenyl-1,4-benzoquinol methylase: ubiE (STMDT12_C41200).

Reaction sequence 6 (genes listed for only part of it):
1. Sulfur-carrier protein => Adenylyl-[sulfur-carrier protein]. Sulfur-carrier protein + ATP <=> Adenylyl-[sulfur-carrier protein] + Diphosphate (R07459, EC 2.7.7.73). Catalysed by sulfur carrier protein ThiS adenylyltransferase: STMDT12_C42990.
2. Adenylyl-[sulfur-carrier protein] => Thiocarboxy-[sulfur-carrier protein]. [Enzyme]-S-sulfanylcysteine + Adenylyl-[sulfur-carrier protein] + Reduced acceptor <=> AMP + Thiocarboxy-[sulfur-carrier protein] + [Enzyme]-cysteine + Acceptor (R07461, EC 2.8.1.4). Catalysed by tRNA uracil 4-sulfurtransferase: STMDT12_C04890.
3. New starting compound: L-Tyrosine => Iminoglycine. L-Tyrosine + S-Adenosyl-L-methionine + Reduced acceptor <=> Iminoglycine + 4-Cresol + 5'-Deoxyadenosine + L-Methionine + Acceptor (R10246, EC 4.1.99.19). Catalysed by 2-iminoacetate synthase: thiH (STMDT12_C42960).
4. 1-Deoxy-D-xylulose 5-phosphate + Iminoglycine + Thiocarboxy-[sulfur-carrier protein] => 2-[(2R,5Z)-2-Carboxy-4-methylthiazol-5(2H)-ylidene]ethyl phosphate. 1-Deoxy-D-xylulose 5-phosphate + Iminoglycine + Thiocarboxy-[sulfur-carrier protein] <=> 2-[(2R,5Z)-2-Carboxy-4-methylthiazol-5(2H)-ylidene]ethyl phosphate + Sulfur-carrier protein + 2 H2O (R10247, EC 2.8.1.10). Catalysed by thiazole synthase: thiG (STMDT12_C42970).
5. 2-[(2R,5Z)-2-Carboxy-4-methylthiazol-5(2H)-ylidene]ethyl phosphate => 2-(2-Carboxy-4-methylthiazol-5-yl)ethyl phosphate. Reaction R09977. No gene is listed for this step.
6. New starting compound: Aminoimidazole ribotide => 4-Amino-2-methyl-5-(phosphooxymethyl)pyrimidine. Aminoimidazole ribotide + S-Adenosyl-L-methionine <=> 4-Amino-2-methyl-5-(phosphooxymethyl)pyrimidine + 5'-Deoxyadenosine + L-Methionine + Formate + CO (R03472, EC 4.1.99.17). Catalysed by phosphomethylpyrimidine synthase: STMDT12_C43010.
7. 4-Amino-2-methyl-5-(phosphooxymethyl)pyrimidine => 4-Amino-5-hydroxymethyl-2-methylpyrimidine diphosphate. ATP + 4-Amino-2-methyl-5-(phosphooxymethyl)pyrimidine <=> ADP + 4-Amino-5-hydroxymethyl-2-methylpyrimidine diphosphate (R04509, EC 2.7.4.7). Catalysed by hydroxymethylpyrimidine/phosphomethylpyrimidine kinase: STMDT12_C21670.
8. 4-Amino-5-hydroxymethyl-2-methylpyrimidine diphosphate + 2-(2-Carboxy-4-methylthiazol-5-yl)ethyl phosphate => Thiamin monophosphate. 4-Amino-5-hydroxymethyl-2-methylpyrimidine diphosphate + 2-(2-Carboxy-4-methylthiazol-5-yl)ethyl phosphate <=> Thiamin monophosphate + Diphosphate + CO2 (R10712, EC 2.5.1.3). Catalysed by thiamine-phosphate pyrophosphorylase: STMDT12_C43000.
9. Thiamin monophosphate => Thiamin diphosphate. ATP + Thiamin monophosphate <=> ADP + Thiamin diphosphate (R00617, EC 2.7.4.16). Catalysed by thiamine-monophosphate kinase: STMDT12_C04830.

Reaction sequence 7 (genes listed for only part of it):
1. Chorismate <=> 4-Hydroxybenzoate. 4-Hydroxybenzoate + Pyruvate <=> Chorismate (R01302, EC 4.1.3.40). Catalysed by chorismate lyase: ubiC (STMDT12_C43690).
2. 4-Hydroxybenzoate + all-trans-Polyprenyl diphosphate => 4-Hydroxy-3-polyprenylbenzoate. all-trans-Polyprenyl diphosphate + 4-Hydroxybenzoate <=> 4-Hydroxy-3-polyprenylbenzoate + Diphosphate (R05000, EC 2.5.1.39). Catalysed by 4-hydroxybenzoate polyprenyltransferase: ubiA (STMDT12_C43700).
3. 4-Hydroxy-3-polyprenylbenzoate => 2-Polyprenylphenol. 2-Polyprenylphenol + CO2 <=> 4-Hydroxy-3-polyprenylbenzoate (R04985, EC 4.1.1.98). Catalysed by 4-hydroxy-3-polyprenylbenzoate decarboxylase: STMDT12_C41280; flavin prenyltransferase: STMDT12_C23780, STMDT12_C29700.
4. 2-Polyprenylphenol => 2-Polyprenyl-6-hydroxyphenol. 2-Polyprenylphenol + NADPH + H+ + Oxygen <=> 2-Polyprenyl-6-hydroxyphenol + NADP+ + H2O (R08768, EC 1.14.13.240). Catalysed by 2-polyprenylphenol 6-hydroxylase: STMDT12_C31090.
5. 2-Polyprenyl-6-hydroxyphenol => 2-Polyprenyl-6-methoxyphenol. 2-Polyprenyl-6-hydroxyphenol + S-Adenosyl-L-methionine <=> 2-Polyprenyl-6-methoxyphenol + S-Adenosyl-L-homocysteine (R08769, EC 2.1.1.222). Catalysed by 2-polyprenyl-6-hydroxyphenyl methylase / 3-demethylubiquinone-9 3-methyltransferase: STMDT12_C22970.
6. 2-Polyprenyl-6-methoxyphenol => 2-Methoxy-6-all-trans-polyprenyl-1,4-benzoquinol. Reaction R12658. No gene is listed for this step.
7. 2-Methoxy-6-all-trans-polyprenyl-1,4-benzoquinol => 5-Methoxy-2-methyl-3-(all-trans-polyprenyl)benzene-1,4-diol. S-Adenosyl-L-methionine + 2-Methoxy-6-all-trans-polyprenyl-1,4-benzoquinol <=> S-Adenosyl-L-homocysteine + 5-Methoxy-2-methyl-3-(all-trans-polyprenyl)benzene-1,4-diol (R09737, EC 2.1.1.201). Catalysed by demethylmenaquinone methyltransferase / 2-methoxy-6-polyprenyl-1,4-benzoquinol methylase: ubiE.
8. 5-Methoxy-2-methyl-3-(all-trans-polyprenyl)benzene-1,4-diol => 3-Demethylubiquinol. 5-Methoxy-2-methyl-3-(all-trans-polyprenyl)benzene-1,4-diol + Reduced acceptor + Oxygen <=> 3-Demethylubiquinol + Acceptor + H2O (R12067, EC 1.14.99.60). Catalysed by 3-demethoxyubiquinol 3-hydroxylase: ubiF (STMDT12_C07340).
9. 3-Demethylubiquinol => Ubiquinol. S-Adenosyl-L-methionine + 3-Demethylubiquinol <=> S-Adenosyl-L-homocysteine + Ubiquinol (R12657, EC 2.1.1.64). Catalysed by 2-polyprenyl-6-hydroxyphenyl methylase / 3-demethylubiquinone-9 3-methyltransferase: STMDT12_C22970.

Reaction sequence 8:
1. L-Glutamyl-tRNA(Glu) => (S)-4-Amino-5-oxopentanoate. Reaction R04109 (hemA), as in step 2 of reaction sequence 1.
2. (S)-4-Amino-5-oxopentanoate => 5-Aminolevulinate. Reaction R02272 (STMDT12_C02030), as in step 3 of reaction sequence 1.
3. 5-Aminolevulinate => Porphobilinogen. Reaction R00036 (STMDT12_C04340), as in step 4 of reaction sequence 1.
4. Porphobilinogen => Hydroxymethylbilane. Reaction R00084 (hemC), as in step 5 of reaction sequence 1.
5. Hydroxymethylbilane => Uroporphyrinogen III. Reaction R03165 (hemD), as in step 6 of reaction sequence 1.
6. Uroporphyrinogen III => Precorrin 2. 2 S-Adenosyl-L-methionine + Uroporphyrinogen III <=> 2 S-Adenosyl-L-homocysteine + Precorrin 2 (R03194, EC 2.1.1.107). Catalysed by uroporphyrin-III C-methyltransferase / precorrin-2 dehydrogenase / sirohydrochlorin ferrochelatase: cysG (STMDT12_C35320); uroporphyrin-III C-methyltransferase: STMDT12_C40860.
7. Precorrin 2 => Sirohydrochlorin. Precorrin 2 + NAD+ <=> Sirohydrochlorin + NADH + H+ (R03947, EC 1.3.1.76). Catalysed by uroporphyrin-III C-methyltransferase / precorrin-2 dehydrogenase / sirohydrochlorin ferrochelatase: cysG.
8. Sirohydrochlorin => Siroheme. Siroheme + 2 H+ <=> Fe2+ + Sirohydrochlorin (R02864, EC 4.99.1.4). Catalysed by uroporphyrin-III C-methyltransferase / precorrin-2 dehydrogenase / sirohydrochlorin ferrochelatase: cysG.

Reaction sequence 9 (genes listed for only part of it):
1. GTP => Formamidopyrimidine nucleoside triphosphate. GTP + H2O <=> Formamidopyrimidine nucleoside triphosphate (R00428, EC 3.5.4.16). Catalysed by GTP cyclohydrolase IA: folE (STMDT12_C22140).
2. Formamidopyrimidine nucleoside triphosphate => 2,5-Diaminopyrimidine nucleoside triphosphate. Formamidopyrimidine nucleoside triphosphate + H2O <=> 2,5-Diaminopyrimidine nucleoside triphosphate + Formate (R05046, EC 3.5.4.16). Catalysed by GTP cyclohydrolase IA: folE.
3. 2,5-Diaminopyrimidine nucleoside triphosphate <=> 2,5-Diamino-6-(5'-triphosphoryl-3',4'-trihydroxy-2'-oxopentyl)-amino-4-oxopyrimidine (R05048, EC 3.5.4.16). Catalysed by GTP cyclohydrolase IA: folE.
4. 2,5-Diamino-6-(5'-triphosphoryl-3',4'-trihydroxy-2'-oxopentyl)-amino-4-oxopyrimidine => 7,8-Dihydroneopterin 3'-triphosphate. 7,8-Dihydroneopterin 3'-triphosphate + H2O <=> 2,5-Diamino-6-(5'-triphosphoryl-3',4'-trihydroxy-2'-oxopentyl)-amino-4-oxopyrimidine (R04639, EC 3.5.4.16). Catalysed by GTP cyclohydrolase IA: folE.
5. 7,8-Dihydroneopterin 3'-triphosphate => Dihydroneopterin phosphate. 7,8-Dihydroneopterin 3'-triphosphate + H2O <=> Dihydroneopterin phosphate + Diphosphate (R04638, EC 3.6.1.67). Catalysed by dihydroneopterin triphosphate diphosphatase: ntpA (STMDT12_C19250).
6. Dihydroneopterin phosphate => 7,8-Dihydroneopterin. Reaction R04621. No gene is listed for this step.
7. 7,8-Dihydroneopterin => 6-(Hydroxymethyl)-7,8-dihydropterin. 7,8-Dihydroneopterin <=> Glycolaldehyde + 6-(Hydroxymethyl)-7,8-dihydropterin (R03504, EC 4.1.2.25). Catalysed by 7,8-dihydroneopterin aldolase/epimerase/oxygenase: folB (STMDT12_C32640).
8. 6-(Hydroxymethyl)-7,8-dihydropterin => 6-Hydroxymethyl-7,8-dihydropterin diphosphate. ATP + 6-(Hydroxymethyl)-7,8-dihydropterin <=> AMP + 6-Hydroxymethyl-7,8-dihydropterin diphosphate (R03503, EC 2.7.6.3). Catalysed by 2-amino-4-hydroxy-6-hydroxymethyldihydropteridine diphosphokinase: STMDT12_C01840.
9. From the product of step 7: 6-(Hydroxymethyl)-7,8-dihydropterin => Dihydropteroate. 6-(Hydroxymethyl)-7,8-dihydropterin + 4-Aminobenzoate <=> Dihydropteroate + H2O (R03066, EC 2.5.1.15). Catalysed by dihydropteroate synthase: folP (STMDT12_C33500).
10. From the product of step 8: 6-Hydroxymethyl-7,8-dihydropterin diphosphate => Dihydropteroate. 6-Hydroxymethyl-7,8-dihydropterin diphosphate + 4-Aminobenzoate <=> Diphosphate + Dihydropteroate (R03067, EC 2.5.1.15). Catalysed by dihydropteroate synthase: folP.
11. Dihydropteroate => Dihydrofolate. ATP + Dihydropteroate + L-Glutamate <=> ADP + Orthophosphate + Dihydrofolate (R02237, EC 6.3.2.12, 6.3.2.17). Catalysed by dihydrofolate synthase / folylpolyglutamate synthase: STMDT12_C23870.
12. Dihydrofolate <=> Tetrahydrofolate. Tetrahydrofolate + NAD+ <=> Dihydrofolate + NADH + H+ (R00936, EC 1.5.1.3). Catalysed by dihydrofolate reductase: folA (STMDT12_C00880). Alternatively: Tetrahydrofolate + NADP+ <=> Dihydrofolate + NADPH + H+ (R00939, EC 1.5.1.3). Catalysed by dihydrofolate reductase: folA.

Reaction sequence 10:
1. D-Erythrose 4-phosphate <=> 4-Phospho-D-erythronate. D-Erythrose 4-phosphate + NAD+ + H2O <=> 4-Phospho-D-erythronate + NADH + H+ (R01825, EC 1.2.1.72). Catalysed by D-erythrose 4-phosphate dehydrogenase: STMDT12_C31230.
2. 4-Phospho-D-erythronate <=> 2-Oxo-3-hydroxy-4-phosphobutanoate. 4-Phospho-D-erythronate + NAD+ <=> 2-Oxo-3-hydroxy-4-phosphobutanoate + NADH + H+ (R04210, EC 1.1.1.290). Catalysed by erythronate-4-phosphate dehydrogenase: STMDT12_C23920.
3. 2-Oxo-3-hydroxy-4-phosphobutanoate <=> O-Phospho-4-hydroxy-L-threonine. O-Phospho-4-hydroxy-L-threonine + 2-Oxoglutarate <=> 2-Oxo-3-hydroxy-4-phosphobutanoate + L-Glutamate (R05085, EC 2.6.1.52). Catalysed by phosphoserine aminotransferase: STMDT12_C09940.
4. O-Phospho-4-hydroxy-L-threonine => 2-Amino-3-oxo-4-phosphonooxybutyrate. O-Phospho-4-hydroxy-L-threonine + NAD+ <=> 2-Amino-3-oxo-4-phosphonooxybutyrate + NADH + H+ (R05681, EC 1.1.1.262). Catalysed by 4-hydroxythreonine-4-phosphate dehydrogenase: pdxA1 (STMDT12_C00920).
5. 2-Amino-3-oxo-4-phosphonooxybutyrate => 3-Amino-2-oxopropyl phosphate. 2-Amino-3-oxo-4-phosphonooxybutyrate <=> 3-Amino-2-oxopropyl phosphate + CO2 (R07406, EC 1.1.1.262). Catalysed by 4-hydroxythreonine-4-phosphate dehydrogenase: pdxA1.
6. 3-Amino-2-oxopropyl phosphate => Pyridoxine phosphate. 3-Amino-2-oxopropyl phosphate + 1-Deoxy-D-xylulose 5-phosphate <=> Pyridoxine phosphate + Orthophosphate + 2 H2O (R05838, EC 2.6.99.2). Catalysed by pyridoxine 5-phosphate synthase: STMDT12_C25980.
7. Pyridoxine phosphate => Pyridoxal phosphate. Pyridoxine phosphate + Oxygen <=> Hydrogen peroxide + Pyridoxal phosphate (R00278, EC 1.4.3.5). Catalysed by pyridoxamine 5'-phosphate oxidase: STMDT12_C14620.

Reaction sequence 11:
1. L-Glutamine => Carbamoyl phosphate. 2 ATP + L-Glutamine + HCO3- + H2O <=> 2 ADP + Orthophosphate + L-Glutamate + Carbamoyl phosphate (R00575, EC 6.3.5.5). Catalysed by carbamoyl-phosphate synthase large subunit: carB (STMDT12_C00680); carbamoyl-phosphate synthase small subunit: STMDT12_C00670.
2. Carbamoyl phosphate => N-Carbamoyl-L-aspartate. Carbamoyl phosphate + L-Aspartate <=> Orthophosphate + N-Carbamoyl-L-aspartate (R01397, EC 2.1.3.2). Catalysed by aspartate carbamoyltransferase catalytic subunit: pyrB (STMDT12_C45880); aspartate carbamoyltransferase regulatory subunit: STMDT12_C45870.
3. N-Carbamoyl-L-aspartate => (S)-Dihydroorotate. (S)-Dihydroorotate + H2O <=> N-Carbamoyl-L-aspartate (R01993, EC 3.5.2.3). Catalysed by dihydroorotase: STMDT12_C11810, STMDT12_C45720.
4. (S)-Dihydroorotate => Orotate. (S)-Dihydroorotate + Quinone <=> Orotate + Hydroquinone (R01868, EC 1.3.5.2). Catalysed by dihydroorotate dehydrogenase: STMDT12_C10800.

Name of this pathway: Biosynthesis of cofactors - Salmonella enterica subsp. enterica serovar Typhimurium T000240
KEGG pathway sem01240
Class: Pathway map
